One subsystem of AGORA2 Bacteroides dorei CL02T12C06, a genome-scale metabolic model of Bacteroides dorei CL02T12C06, version 2.01: 569 reactions (part 3 of 3).

376. Menaquinone Secretion/ Uptake (Menaquinone 8), periplasmatic
   Menaquinone 8 [cytosol] ⇌ Menaquinone 8 [periplasm]

377. Menaquinone 8 diffusion extracellular to periplasm
   Menaquinone 8 [extracellular space] ⇌ Menaquinone 8 [periplasm]

378. Mn2+ diffusion extracellular to periplasm
   Mn2+ [extracellular space] ⇌ Mn2+ [periplasm]

379. manganese transport in via proton symport, periplasmatic
   H+ [periplasm] + Mn2+ [periplasm] → H+ [cytosol] + Mn2+ [cytosol]

380. Morphine 3-Glucuronide diffusion extracellular to periplasm
   Morphine 3-Glucuronide [extracellular space] ⇌ Morphine 3-Glucuronide [periplasm]

381. Morphine 6-Glucuronide diffusion extracellular to periplasm
   Morphine 6-Glucuronide [extracellular space] ⇌ Morphine 6-Glucuronide [periplasm]

382. Morphine diffusion extracellular to periplasm
   Morphine [extracellular space] ⇌ Morphine [periplasm]

383. Metronidazole Beta-D-Glucuronide diffusion extracellular to periplasm
   Metronidazole Beta-D-Glucuronide [extracellular space] ⇌ Metronidazole Beta-D-Glucuronide [periplasm]

384. Metronidazole diffusion extracellular to periplasm
   Metronidazole [extracellular space] ⇌ Metronidazole [periplasm]

385. Sodium diffusion extracellular to periplasm
   Sodium [extracellular space] ⇌ Sodium [periplasm]

386. Sodium Proton Antiporter (H:Na Is 1:1), periplasmatic
   H+ [periplasm] + Sodium [cytosol] ⇌ H+ [cytosol] + Sodium [periplasm]

387. Nitrosochloramphenicol diffusion extracellular to periplasm
   Nitrosochloramphenicol [extracellular space] ⇌ Nitrosochloramphenicol [periplasm]

388. Nitrosochloramphenicol transport, reversible, hypothetical reaction, periplasmatic
   Nitrosochloramphenicol [periplasm] ⇌ Nitrosochloramphenicol [cytosol]

389. Transport of Ammonium ion, periplasmatic
   Ammonium [periplasm] ⇌ Ammonium [cytosol]

390. Ammonium diffusion extracellular to periplasm
   Ammonium [extracellular space] ⇌ Ammonium [periplasm]

391. Nisoldipine (M5) Glucuronide diffusion extracellular to periplasm
   Nisoldipine (M5) Glucuronide [extracellular space] ⇌ Nisoldipine (M5) Glucuronide [periplasm]

392. Nisoldipine (M5) diffusion extracellular to periplasm
   Nisoldipine (M5) [extracellular space] ⇌ Nisoldipine (M5) [periplasm]

393. Norverapamil Glucuronide diffusion extracellular to periplasm
   Norverapamil Glucuronide [extracellular space] ⇌ Norverapamil Glucuronide [periplasm]

394. Norverapamil diffusion extracellular to periplasm
   Norverapamil [extracellular space] ⇌ Norverapamil [periplasm]

395. Nitrazepam, Benzalin, Neozepam diffusion extracellular to periplasm
   Nitrazepam, Benzalin, Neozepam [extracellular space] ⇌ Nitrazepam, Benzalin, Neozepam [periplasm]

396. Nitrazepam transport, reversible, hypothetical reaction, periplasmatic
   Nitrazepam, Benzalin, Neozepam [periplasm] ⇌ Nitrazepam, Benzalin, Neozepam [cytosol]

397. N-Hydroxylated Phenacetin Glucuronide diffusion extracellular to periplasm
   N-Hydroxylated Phenacetin Glucuronide [extracellular space] ⇌ N-Hydroxylated Phenacetin Glucuronide [periplasm]

398. N-Hydroxylated Phenacetin diffusion extracellular to periplasm
   N-Hydroxylated Phenacetin [extracellular space] ⇌ N-Hydroxylated Phenacetin [periplasm]

399. O2 transport in via diffusion, periplasmatic
   O2 [periplasm] → O2 [cytosol]

400. O2 diffusion extracellular to periplasm
   O2 [extracellular space] ⇌ O2 [periplasm]

401. O-Desmethylepigalantamine Glucuronide diffusion extracellular to periplasm
   O-Desmethylepigalantamine Glucuronide [extracellular space] ⇌ O-Desmethylepigalantamine Glucuronide [periplasm]

402. O-Desmethylepigalantamine diffusion extracellular to periplasm
   O-Desmethylepigalantamine [extracellular space] ⇌ O-Desmethylepigalantamine [periplasm]

403. O-Desmethylgalantamine Glucuronide diffusion extracellular to periplasm
   O-Desmethylgalantamine Glucuronide [extracellular space] ⇌ O-Desmethylgalantamine Glucuronide [periplasm]

404. O-Desmethylgalantamine diffusion extracellular to periplasm
   O-Desmethylgalantamine [extracellular space] ⇌ O-Desmethylgalantamine [periplasm]

405. Etravarine Monohydroxylated Glucuronide (M7) diffusion extracellular to periplasm
   Etravarine Monohydroxylated Glucuronide (M7) [extracellular space] ⇌ Etravarine Monohydroxylated Glucuronide (M7) [periplasm]

406. Etravarine Monohydroxylated (M1, M2, M3) diffusion extracellular to periplasm
   Etravarine Monohydroxylated (M1, M2, M3) [extracellular space] ⇌ Etravarine Monohydroxylated (M1, M2, M3) [periplasm]

407. Phenobarbital O-Glucuronide diffusion extracellular to periplasm
   Phenobarbital O-Glucuronide [extracellular space] ⇌ Phenobarbital O-Glucuronide [periplasm]

408. P-Hydroxyphenobarbital diffusion extracellular to periplasm
   P-Hydroxyphenobarbital [extracellular space] ⇌ P-Hydroxyphenobarbital [periplasm]

409. Lead diffusion extracellular to periplasm
   Lead [extracellular space] ⇌ Lead [periplasm]

410. Lead (Pb+2) ABC transporter, periplasmatic
   ATP [cytosol] + H2O [cytosol] + Lead [cytosol] → ADP [cytosol] + H+ [cytosol] + Lead [periplasm] + phosphate [cytosol]

411. p-Cresol diffusion extracellular to periplasm
   p-Cresol [extracellular space] ⇌ p-Cresol [periplasm]

412. p-cresol transport via proton symport, periplasmatic
   H+ [periplasm] + p-Cresol [periplasm] ⇌ H+ [cytosol] + p-Cresol [cytosol]

413. Protoheme diffusion extracellular to periplasm
   Protoheme [extracellular space] ⇌ Protoheme [periplasm]

414. Heme transport via ABC system, periplasmatic
   ATP [cytosol] + H2O [cytosol] + Protoheme [periplasm] → ADP [cytosol] + H+ [cytosol] + Protoheme [cytosol] + phosphate [cytosol]

415. 3-(3-Hydroxyphenyl)Propionate Glucuronide diffusion extracellular to periplasm
   3-(3-Hydroxyphenyl)Propionate Glucuronide [extracellular space] ⇌ 3-(3-Hydroxyphenyl)Propionate Glucuronide [periplasm]

416. p-hydroxyphenylpropionic acid diffusion extracellular to periplasm
   p-hydroxyphenylpropionic acid [extracellular space] ⇌ p-hydroxyphenylpropionic acid [periplasm]

417. Phenacetin Glucuronide diffusion extracellular to periplasm
   Phenacetin Glucuronide [extracellular space] ⇌ Phenacetin Glucuronide [periplasm]

418. Pimelate diffusion extracellular to periplasm
   Pimelate [extracellular space] ⇌ Pimelate [periplasm]

419. pimelate transport via diffusion, reversible, periplasmatic
   Pimelate [periplasm] ⇌ Pimelate [cytosol]

420. phosphate transport via ABC system, periplasmatic
   ATP [cytosol] + H2O [cytosol] + phosphate [periplasm] → ADP [cytosol] + H+ [cytosol] + 2 phosphate [cytosol]

421. PIt6b irreversible, periplasmatic
   H+ [periplasm] + phosphate [periplasm] → H+ [cytosol] + phosphate [cytosol]

422. PIt7ir, periplasmatic
   3 Sodium [periplasm] + phosphate [periplasm] → 3 Sodium [cytosol] + phosphate [cytosol]

423. hydrogenphosphate diffusion extracellular to periplasm
   phosphate [extracellular space] ⇌ phosphate [periplasm]

424. Propionate transport via proton symport reversible, periplasmatic
   H+ [cytosol] + Propionate [cytosol] ⇌ H+ [periplasm] + Propionate [periplasm]

425. propionate diffusion extracellular to periplasm
   Propionate [extracellular space] ⇌ Propionate [periplasm]

426. Diphosphate export via proton symport, periplasmatic
   H+ [cytosol] + Diphosphate [cytosol] → H+ [periplasm] + Diphosphate [periplasm]

427. Diphosphate diffusion extracellular to periplasm
   Diphosphate [extracellular space] ⇌ Diphosphate [periplasm]

428. Probenecid Acyl Beta-D-Glucuronide diffusion extracellular to periplasm
   Probenecid Acyl Beta-D-Glucuronide [extracellular space] ⇌ Probenecid Acyl Beta-D-Glucuronide [periplasm]

429. Probenecid diffusion extracellular to periplasm
   Probenecid [extracellular space] ⇌ Probenecid [periplasm]

430. Prontosil Glucuronide diffusion extracellular to periplasm
   Prontosil Glucuronide [extracellular space] ⇌ Prontosil Glucuronide [periplasm]

431. Prontosil diffusion extracellular to periplasm
   Prontosil [extracellular space] ⇌ Prontosil [periplasm]

432. Propranolol Glucuronide diffusion extracellular to periplasm
   Propranolol Glucuronide [extracellular space] ⇌ Propranolol Glucuronide [periplasm]

433. Propranolol diffusion extracellular to periplasm
   Propranolol [extracellular space] ⇌ Propranolol [periplasm]

434. L-proline diffusion extracellular to periplasm
   L-proline [extracellular space] ⇌ L-proline [periplasm]

435. L-proline transport via ABC system, periplasmatic
   ATP [cytosol] + H2O [cytosol] + L-proline [periplasm] → ADP [cytosol] + H+ [cytosol] + phosphate [cytosol] + L-proline [cytosol]

436. Paroxetine Mii Glucuronide diffusion extracellular to periplasm
   Paroxetine Mii Glucuronide [extracellular space] ⇌ Paroxetine Mii Glucuronide [periplasm]

437. Paroxetine Mii diffusion extracellular to periplasm
   Paroxetine Mii [extracellular space] ⇌ Paroxetine Mii [periplasm]

438. Paroxetine Mi Glucuronide diffusion extracellular to periplasm
   Paroxetine Mi Glucuronide [extracellular space] ⇌ Paroxetine Mi Glucuronide [periplasm]

439. Paroxetine Mi diffusion extracellular to periplasm
   Paroxetine Mi [extracellular space] ⇌ Paroxetine Mi [periplasm]

440. Putrescine diffusion extracellular to periplasm
   Putrescine [extracellular space] ⇌ Putrescine [periplasm]

441. Putrescine-ABC transport, periplasmatic, EC 3.6.3.31
   ATP [cytosol] + H2O [cytosol] + Putrescine [periplasm] → ADP [cytosol] + H+ [cytosol] + phosphate [cytosol] + Putrescine [cytosol]

442. pitavastatin-glucuronide diffusion extracellular to periplasm
   pitavastatin-glucuronide [extracellular space] ⇌ pitavastatin-glucuronide [periplasm]

443. pitavastatin diffusion extracellular to periplasm
   pitavastatin [extracellular space] ⇌ pitavastatin [periplasm]

444. pravastatin glucuronide diffusion extracellular to periplasm
   pravastatin glucuronide [extracellular space] ⇌ pravastatin glucuronide [periplasm]

445. pravastatin diffusion extracellular to periplasm
   pravastatin [extracellular space] ⇌ pravastatin [periplasm]

446. Lactam N-Glucuronide Of R406 diffusion extracellular to periplasm
   Lactam N-Glucuronide Of R406 [extracellular space] ⇌ Lactam N-Glucuronide Of R406 [periplasm]

447. R406 diffusion extracellular to periplasm
   R406 [extracellular space] ⇌ R406 [periplasm]

448. Glucuronide R529 diffusion extracellular to periplasm
   Glucuronide R529 [extracellular space] ⇌ Glucuronide R529 [periplasm]

449. R529 diffusion extracellular to periplasm
   R529 [extracellular space] ⇌ R529 [periplasm]

450. R788 (Fostamatinib) diffusion extracellular to periplasm
   R788 (Fostamatinib) [extracellular space] ⇌ R788 (Fostamatinib) [periplasm]

451. Raffinose diffusion extracellular to periplasm
   Raffinose [extracellular space] ⇌ Raffinose [periplasm]

452. raffinose transport via ABC system (import), periplasmatic
   ATP [cytosol] + H2O [cytosol] + Raffinose [periplasm] → ADP [cytosol] + H+ [cytosol] + phosphate [cytosol] + Raffinose [cytosol]

453. regorafenib-N-?î?Ö-glucuronide diffusion extracellular to periplasm
   regorafenib-N-ß-glucuronide [extracellular space] ⇌ regorafenib-N-ß-glucuronide [periplasm]

454. Regorafenib diffusion extracellular to periplasm
   Regorafenib [extracellular space] ⇌ Regorafenib [periplasm]

455. Repaglinide Acyl-Beta-D-Glucuronide diffusion extracellular to periplasm
   Repaglinide Acyl-Beta-D-Glucuronide [extracellular space] ⇌ Repaglinide Acyl-Beta-D-Glucuronide [periplasm]

456. Repaglinide diffusion extracellular to periplasm
   Repaglinide [extracellular space] ⇌ Repaglinide [periplasm]

457. D-ribose diffusion extracellular to periplasm
   D-ribose [extracellular space] ⇌ D-ribose [periplasm]

458. D-ribose transport via ABC system, periplasmatic, EC 3.6.3.17
   ATP [cytosol] + H2O [cytosol] + D-ribose [periplasm] → ADP [cytosol] + H+ [cytosol] + phosphate [cytosol] + D-ribose [cytosol]

459. L-Rhamnose diffusion extracellular to periplasm
   L-Rhamnose [extracellular space] ⇌ L-Rhamnose [periplasm]

460. L-rhamnose transport via proton symport, periplasmatic
   H+ [periplasm] + L-Rhamnose [periplasm] ⇌ H+ [cytosol] + L-Rhamnose [cytosol]

461. SKF 104557 Carbamyl Glucuronide diffusion extracellular to periplasm
   SKF 104557 Carbamyl Glucuronide [extracellular space] ⇌ SKF 104557 Carbamyl Glucuronide [periplasm]

462. SKF 104557  (N-Despropyl Ropinirole) diffusion extracellular to periplasm
   SKF 104557 (N-Despropyl Ropinirole) [extracellular space] ⇌ SKF 104557 (N-Despropyl Ropinirole) [periplasm]

463. SKF 96990 Glucuronide diffusion extracellular to periplasm
   SKF 96990 Glucuronide [extracellular space] ⇌ SKF 96990 Glucuronide [periplasm]

464. SKF 96990 diffusion extracellular to periplasm
   SKF 96990 [extracellular space] ⇌ SKF 96990 [periplasm]

465. SKF 89124 Glucuronide diffusion extracellular to periplasm
   SKF 89124 Glucuronide [extracellular space] ⇌ SKF 89124 Glucuronide [periplasm]

466. Hydroxy Ropinirole diffusion extracellular to periplasm
   Hydroxy Ropinirole [extracellular space] ⇌ Hydroxy Ropinirole [periplasm]

467. rosuvastatin-glucuronide diffusion extracellular to periplasm
   rosuvastatin-glucuronide [extracellular space] ⇌ rosuvastatin-glucuronide [periplasm]

468. rosuvastatin diffusion extracellular to periplasm
   rosuvastatin [extracellular space] ⇌ rosuvastatin [periplasm]

469. R-6-Hydroxywarfarin Glucuronate diffusion extracellular to periplasm
   R-6-Hydroxywarfarin Glucuronate [extracellular space] ⇌ R-6-Hydroxywarfarin Glucuronate [periplasm]

470. R-6-Hydroxywarfarin diffusion extracellular to periplasm
   R-6-Hydroxywarfarin [extracellular space] ⇌ R-6-Hydroxywarfarin [periplasm]

471. R-7-Hydroxy Warfarin Glucuronate diffusion extracellular to periplasm
   R-7-Hydroxy Warfarin Glucuronate [extracellular space] ⇌ R-7-Hydroxy Warfarin Glucuronate [periplasm]

472. R-7-Hydroxywarfarin diffusion extracellular to periplasm
   R-7-Hydroxywarfarin [extracellular space] ⇌ R-7-Hydroxywarfarin [periplasm]

473. R-8-Hydroxywarfarin Glucuronate diffusion extracellular to periplasm
   R-8-Hydroxywarfarin Glucuronate [extracellular space] ⇌ R-8-Hydroxywarfarin Glucuronate [periplasm]

474. R-8-Hydroxywarfarin diffusion extracellular to periplasm
   R-8-Hydroxywarfarin [extracellular space] ⇌ R-8-Hydroxywarfarin [periplasm]

475. Sb-611855 (Intermediate Of M3) diffusion extracellular to periplasm
   Sb-611855 (Intermediate Of M3) [extracellular space] ⇌ Sb-611855 (Intermediate Of M3) [periplasm]

476. Sb_Y (Intermediate Of M4) diffusion extracellular to periplasm
   Sb_Y (Intermediate Of M4) [extracellular space] ⇌ Sb_Y (Intermediate Of M4) [periplasm]

477. SCH 488128 diffusion extracellular to periplasm
   SCH 488128 [extracellular space] ⇌ SCH 488128 [periplasm]

478. SCH 57871 Glucuronide diffusion extracellular to periplasm
   SCH 57871 Glucuronide [extracellular space] ⇌ SCH 57871 Glucuronide [periplasm]

479. SCH 57871 diffusion extracellular to periplasm
   SCH 57871 [extracellular space] ⇌ SCH 57871 [periplasm]

480. L-serine diffusion extracellular to periplasm
   L-serine [extracellular space] ⇌ L-serine [periplasm]

481. L-serine reversible transport via proton symport, periplasmatic
   H+ [periplasm] + L-serine [periplasm] ⇌ H+ [cytosol] + L-serine [cytosol]

482. Nw 1689 Acyl Glucuronide diffusion extracellular to periplasm
   Nw 1689 Acyl Glucuronide [extracellular space] ⇌ Nw 1689 Acyl Glucuronide [periplasm]

483. Nw 1689 (N-Dealkylated Safinamide) diffusion extracellular to periplasm
   Nw 1689 (N-Dealkylated Safinamide) [extracellular space] ⇌ Nw 1689 (N-Dealkylated Safinamide) [periplasm]

484. Sulfathiazole Glucuronide diffusion extracellular to periplasm
   Sulfathiazole Glucuronide [extracellular space] ⇌ Sulfathiazole Glucuronide [periplasm]

485. Sulfathiazole diffusion extracellular to periplasm
   Sulfathiazole [extracellular space] ⇌ Sulfathiazole [periplasm]

486. Siroheme diffusion extracellular to periplasm
   Siroheme [extracellular space] ⇌ Siroheme [periplasm]

487. Siroheme transport via ABC system, periplasmatic
   ATP [cytosol] + H2O [cytosol] + Siroheme [periplasm] → ADP [cytosol] + H+ [cytosol] + phosphate [cytosol] + Siroheme [cytosol]

488. simvastatin-acyl-glucuronide diffusion extracellular to periplasm
   simvastatin-acyl-glucuronide [extracellular space] ⇌ simvastatin-acyl-glucuronide [periplasm]

489. 2-Sulfamoylacetylphenol Glucuronide diffusion extracellular to periplasm
   2-Sulfamoylacetylphenol Glucuronide [extracellular space] ⇌ 2-Sulfamoylacetylphenol Glucuronide [periplasm]

490. 2-Sulfamoylacetylphenol diffusion extracellular to periplasm
   2-Sulfamoylacetylphenol [extracellular space] ⇌ 2-Sulfamoylacetylphenol [periplasm]

491. simvastatin dihydroxy acid form diffusion extracellular to periplasm
   simvastatin dihydroxy acid form [extracellular space] ⇌ simvastatin dihydroxy acid form [periplasm]

492. SN38 glucuronide diffusion extracellular to periplasm
   SN38 glucuronide [extracellular space] ⇌ SN38 glucuronide [periplasm]

493. SN-38 diffusion extracellular to periplasm
   SN-38 [extracellular space] ⇌ SN-38 [periplasm]

494. sulfate diffusion extracellular to periplasm
   sulfate [extracellular space] ⇌ sulfate [periplasm]

495. sulfate transport in via proton symport, periplasmatic
   H+ [periplasm] + sulfate [periplasm] ⇌ H+ [cytosol] + sulfate [cytosol]

496. Spermidine diffusion extracellular to periplasm
   Spermidine [extracellular space] ⇌ Spermidine [periplasm]

497. spermidine transport via ABC system, periplasmatic, EC 3.6.3.31
   ATP [cytosol] + H2O [cytosol] + Spermidine [periplasm] → ADP [cytosol] + H+ [cytosol] + phosphate [cytosol] + Spermidine [cytosol]

498. Sulfinpyrazone Glucuronide diffusion extracellular to periplasm
   Sulfinpyrazone Glucuronide [extracellular space] ⇌ Sulfinpyrazone Glucuronide [periplasm]

499. Sulfinpyrazone Sulfone Glucuronide diffusion extracellular to periplasm
   Sulfinpyrazone Sulfone Glucuronide [extracellular space] ⇌ Sulfinpyrazone Sulfone Glucuronide [periplasm]

500. Sulfinpyrazone Sulfone diffusion extracellular to periplasm
   Sulfinpyrazone Sulfone [extracellular space] ⇌ Sulfinpyrazone Sulfone [periplasm]

501. Sulfinpyrazone diffusion extracellular to periplasm
   Sulfinpyrazone [extracellular space] ⇌ Sulfinpyrazone [periplasm]

502. Sorivudine diffusion extracellular to periplasm
   Sorivudine [extracellular space] ⇌ Sorivudine [periplasm]

503. Sorivudine transport in via proton symport, periplasmatic
   H+ [periplasm] + Sorivudine [periplasm] → H+ [cytosol] + Sorivudine [cytosol]

504. Sitagliptin M3 (Ether Glucuronide Conjugate Of A Hydroxylated Derivative) diffusion extracellular to periplasm
   Sitagliptin M3 (Ether Glucuronide Conjugate Of A Hydroxylated Derivative) [extracellular space] ⇌ Sitagliptin M3 (Ether Glucuronide Conjugate Of A Hydroxylated Derivative) [periplasm]

505. Sitagliptin M4 (N-Carbomyl Glucuronide Conjugate) diffusion extracellular to periplasm
   Sitagliptin M4 (N-Carbomyl Glucuronide Conjugate) [extracellular space] ⇌ Sitagliptin M4 (N-Carbomyl Glucuronide Conjugate) [periplasm]

506. Sitagliptin diffusion extracellular to periplasm
   Sitagliptin [extracellular space] ⇌ Sitagliptin [periplasm]

507. Stachyose diffusion extracellular to periplasm
   Stachyose [extracellular space] ⇌ Stachyose [periplasm]

508. stachyose transport via ABC system (import), periplasmatic
   ATP [cytosol] + H2O [cytosol] + Stachyose [periplasm] → ADP [cytosol] + H+ [cytosol] + phosphate [cytosol] + Stachyose [cytosol]

509. Succinate diffusion extracellular to periplasm
   Succinate [extracellular space] ⇌ Succinate [periplasm]

510. succinate transport via proton symport, periplasmatic
   H+ [periplasm] + Succinate [periplasm] ⇌ H+ [cytosol] + Succinate [cytosol]

511. Sucrose diffusion extracellular to periplasm
   Sucrose [extracellular space] ⇌ Sucrose [periplasm]

512. sucrose transport in via proton symport, periplasmatic
   H+ [periplasm] + Sucrose [periplasm] → H+ [cytosol] + Sucrose [cytosol]

513. S-4-Hydroxywarfarin Glucuronate diffusion extracellular to periplasm
   S-4-Hydroxywarfarin Glucuronate [extracellular space] ⇌ S-4-Hydroxywarfarin Glucuronate [periplasm]

514. S-4-Hydroxywarfarin diffusion extracellular to periplasm
   S-4-Hydroxywarfarin [extracellular space] ⇌ S-4-Hydroxywarfarin [periplasm]

515. S-6-Hydroxywarfarin Glucuronate diffusion extracellular to periplasm
   S-6-Hydroxywarfarin Glucuronate [extracellular space] ⇌ S-6-Hydroxywarfarin Glucuronate [periplasm]

516. S-6-Hydroxywarfarin diffusion extracellular to periplasm
   S-6-Hydroxywarfarin [extracellular space] ⇌ S-6-Hydroxywarfarin [periplasm]

517. N-(2-Methyl-3-Chlorophenyl)-Anthranilic Acid diffusion extracellular to periplasm
   N-(2-Methyl-3-Chlorophenyl)-Anthranilic Acid [extracellular space] ⇌ N-(2-Methyl-3-Chlorophenyl)-Anthranilic Acid [periplasm]

518. Taurine diffusion extracellular to periplasm
   Taurine [extracellular space] ⇌ Taurine [periplasm]

519. Taurocholate diffusion extracellular to periplasm
   taurocholate [extracellular space] ⇌ taurocholate [periplasm]

520. taurochenodeoxycholate diffusion extracellular to periplasm
   taurochenodeoxycholate [extracellular space] ⇌ taurochenodeoxycholate [periplasm]

521. Taurodeoxycholic acid diffusion extracellular to periplasm
   Taurodeoxycholic acid [extracellular space] ⇌ Taurodeoxycholic acid [periplasm]

522. Troglitazone Glucuronide diffusion extracellular to periplasm
   Troglitazone Glucuronide [extracellular space] ⇌ Troglitazone Glucuronide [periplasm]

523. Troglitazone diffusion extracellular to periplasm
   Troglitazone [extracellular space] ⇌ Troglitazone [periplasm]

524. thiomethyl-sulphoxide-conjugate-acetaminophen diffusion extracellular to periplasm
   thiomethyl-sulphoxide-conjugate-acetaminophen [extracellular space] ⇌ thiomethyl-sulphoxide-conjugate-acetaminophen [periplasm]

525. Tolfenamic Acid 1A diffusion extracellular to periplasm
   Tolfenamic Acid 1A [extracellular space] ⇌ Tolfenamic Acid 1A [periplasm]

526. Tolfenamic Acid 1B diffusion extracellular to periplasm
   Tolfenamic Acid 1B [extracellular space] ⇌ Tolfenamic Acid 1B [periplasm]

527. Tolfenamic Acid 1X diffusion extracellular to periplasm
   Tolfenamic Acid 1X [extracellular space] ⇌ Tolfenamic Acid 1X [periplasm]

528. Tolfenamic Acid 2A diffusion extracellular to periplasm
   Tolfenamic Acid 2A [extracellular space] ⇌ Tolfenamic Acid 2A [periplasm]

529. Tolfenamic Acid 2 diffusion extracellular to periplasm
   Tolfenamic Acid 2 [extracellular space] ⇌ Tolfenamic Acid 2 [periplasm]

530. Tolfenamic Acid 3 diffusion extracellular to periplasm
   Tolfenamic Acid 3 [extracellular space] ⇌ Tolfenamic Acid 3 [periplasm]

531. Tolfenamic Acid 4 diffusion extracellular to periplasm
   Tolfenamic Acid 4 [extracellular space] ⇌ Tolfenamic Acid 4 [periplasm]

532. N-(2-Hydroxymethyl-3-Chlorophenyl)-Anthranilic Acid  diffusion extracellular to periplasm
   N-(2-Hydroxymethyl-3-Chlorophenyl)-Anthranilic Acid [extracellular space] ⇌ N-(2-Hydroxymethyl-3-Chlorophenyl)-Anthranilic Acid [periplasm]

533. N-(2-Hydroxymethyl-3-Chloro-4-Hydroxyphenyl)-Anthranilic Acid  diffusion extracellular to periplasm
   N-(2-Hydroxymethyl-3-Chloro-4-Hydroxyphenyl)-Anthranilic Acid [extracellular space] ⇌ N-(2-Hydroxymethyl-3-Chloro-4-Hydroxyphenyl)-Anthranilic Acid [periplasm]

534. N-(2-Formyl-3-Chlorophenyl) Anthranilic Acid  diffusion extracellular to periplasm
   N-(2-Formyl-3-Chlorophenyl) Anthranilic Acid [extracellular space] ⇌ N-(2-Formyl-3-Chlorophenyl) Anthranilic Acid [periplasm]

535. Tolfenamic Acid M4A diffusion extracellular to periplasm
   Tolfenamic Acid M4A [extracellular space] ⇌ Tolfenamic Acid M4A [periplasm]

536. N-(2-Methyl-3- Chloro-4-Hydroxyphenyl)-Anthranilic Acid  diffusion extracellular to periplasm
   N-(2-Methyl-3- Chloro-4-Hydroxyphenyl)-Anthranilic Acid [extracellular space] ⇌ N-(2-Methyl-3- Chloro-4-Hydroxyphenyl)-Anthranilic Acid [periplasm]

537. Tolfenamic Acid M5A diffusion extracellular to periplasm
   Tolfenamic Acid M5A [extracellular space] ⇌ Tolfenamic Acid M5A [periplasm]

538. Tolfenamic Acid M5B diffusion extracellular to periplasm
   Tolfenamic Acid M5B [extracellular space] ⇌ Tolfenamic Acid M5B [periplasm]

539. N-(2-Methyl-3-Chloro-5-Hydroxyphenyl)-Anthranilic Acid  diffusion extracellular to periplasm
   N-(2-Methyl-3-Chloro-5-Hydroxyphenyl)-Anthranilic Acid [extracellular space] ⇌ N-(2-Methyl-3-Chloro-5-Hydroxyphenyl)-Anthranilic Acid [periplasm]

540. N-(2-Carboxy-3-Chlorophenyl)-Anthranilic Acid  diffusion extracellular to periplasm
   N-(2-Carboxy-3-Chlorophenyl)-Anthranilic Acid [extracellular space] ⇌ N-(2-Carboxy-3-Chlorophenyl)-Anthranilic Acid [periplasm]

541. N-(2-Methyl-3-Chloro-4-Metoxyphenyl)-Anthranilic Acid  diffusion extracellular to periplasm
   N-(2-Methyl-3-Chloro-4-Metoxyphenyl)-Anthranilic Acid [extracellular space] ⇌ N-(2-Methyl-3-Chloro-4-Metoxyphenyl)-Anthranilic Acid [periplasm]

542. Tolfenamic Acid diffusion extracellular to periplasm
   Tolfenamic Acid [extracellular space] ⇌ Tolfenamic Acid [periplasm]

543. Telmisartan Glucuronide diffusion extracellular to periplasm
   Telmisartan Glucuronide [extracellular space] ⇌ Telmisartan Glucuronide [periplasm]

544. Telmisartan diffusion extracellular to periplasm
   Telmisartan [extracellular space] ⇌ Telmisartan [periplasm]

545. thiomethyl-conjugate-acetaminophen diffusion extracellular to periplasm
   thiomethyl-conjugate-acetaminophen [extracellular space] ⇌ thiomethyl-conjugate-acetaminophen [periplasm]

546. Tolcapone N-Acetyl Amino Glucuronide diffusion extracellular to periplasm
   Tolcapone N-Acetyl Amino Glucuronide [extracellular space] ⇌ Tolcapone N-Acetyl Amino Glucuronide [periplasm]

547. Tolcapone N-Acetyl Amino Metabolite diffusion extracellular to periplasm
   Tolcapone N-Acetyl Amino Metabolite [extracellular space] ⇌ Tolcapone N-Acetyl Amino Metabolite [periplasm]

548. Tolcapone Amine Glucuronide diffusion extracellular to periplasm
   Tolcapone Amine Glucuronide [extracellular space] ⇌ Tolcapone Amine Glucuronide [periplasm]

549. Tolcapone Amine Derivative diffusion extracellular to periplasm
   Tolcapone Amine Derivative [extracellular space] ⇌ Tolcapone Amine Derivative [periplasm]

550. Tolcapone 3-Beta-D-Glucuronide diffusion extracellular to periplasm
   Tolcapone 3-Beta-D-Glucuronide [extracellular space] ⇌ Tolcapone 3-Beta-D-Glucuronide [periplasm]

551. Tolcapone?Ñ?è diffusion extracellular to periplasm
   Tolcapone [extracellular space] ⇌ Tolcapone [periplasm]

552. Tempol Hydroxylamine diffusion extracellular to periplasm
   Tempol Hydroxylamine [extracellular space] ⇌ Tempol Hydroxylamine [periplasm]

553. Tempol 1-O-Glucuronide And 4-O-Glucoside diffusion extracellular to periplasm
   Tempol 1-O-Glucuronide And 4-O-Glucoside [extracellular space] ⇌ Tempol 1-O-Glucuronide And 4-O-Glucoside [periplasm]

554. Tempol 4-O-Glucuronide diffusion extracellular to periplasm
   Tempol 4-O-Glucuronide [extracellular space] ⇌ Tempol 4-O-Glucuronide [periplasm]

555. Tempol 4-O-Glucoside diffusion extracellular to periplasm
   Tempol 4-O-Glucoside [extracellular space] ⇌ Tempol 4-O-Glucoside [periplasm]

556. thiomethyl-sulphoxide-acetaminophen-glucuronide diffusion extracellular to periplasm
   thiomethyl-sulphoxide-acetaminophen-glucuronide [extracellular space] ⇌ thiomethyl-sulphoxide-acetaminophen-glucuronide [periplasm]

557. Urea diffusion extracellular to periplasm
   Urea [extracellular space] ⇌ Urea [periplasm]

558. Urea Transport via Facilitate Diffusion, periplasmatic
   Urea [periplasm] ⇌ Urea [cytosol]

559. L-valine diffusion extracellular to periplasm
   L-valine [extracellular space] ⇌ L-valine [periplasm]

560. L-valine reversible transport via proton symport, periplasmatic
   H+ [periplasm] + L-valine [periplasm] ⇌ H+ [cytosol] + L-valine [cytosol]

561. Xanthine diffusion extracellular to periplasm
   Xanthine [extracellular space] ⇌ Xanthine [periplasm]

562. xanthine transport in via proton symport, periplasmatic
   H+ [periplasm] + Xanthine [periplasm] → H+ [cytosol] + Xanthine [cytosol]

563. xanthosine diffusion extracellular to periplasm
   xanthosine [extracellular space] ⇌ xanthosine [periplasm]

564. Xanthosine transport via proton symport (periplasm), periplasmatic
   H+ [periplasm] + xanthosine [periplasm] ⇌ H+ [cytosol] + xanthosine [cytosol]

565. aldehydo-D-xylose diffusion extracellular to periplasm
   aldehydo-D-xylose [extracellular space] ⇌ aldehydo-D-xylose [periplasm]

566. D-xylose transport via ABC system, periplasmatic
   ATP [cytosol] + H2O [cytosol] + aldehydo-D-xylose [periplasm] → ADP [cytosol] + H+ [cytosol] + phosphate [cytosol] + aldehydo-D-xylose [cytosol]

567. D-Xylose Reversible Transport, periplasmatic
   aldehydo-D-xylose [periplasm] ⇌ aldehydo-D-xylose [cytosol]

568. Zinc diffusion extracellular to periplasm
   Zinc [extracellular space] ⇌ Zinc [periplasm]

569. zinc transport via ABC system, periplasmatic, EC 3.6.3.5
   ATP [cytosol] + H2O [cytosol] + Zinc [periplasm] → ADP [cytosol] + H+ [cytosol] + phosphate [cytosol] + Zinc [cytosol]

Subsystem: Transport, periplasmatic